Pyruvate metabolism in Haemophilus influenzae F3047
Subsystem of Path2Models BMID000000141952, a genome-scale metabolic model of Haemophilus influenzae F3047. It holds 33 reactions and 47 genes.
The model assigns no subsystems; reactions are grouped by the KEGG pathway of their KEGG reaction, so a group may be only a fragment of its pathway. Arrows are two-way because the pipeline did not curate directions.

1. acetyl-CoA:phosphate acetyltransferase (MNXR4502_i), EC 2.3.1.8
   CoA + acetyl phosphate(2-) ⇌ acetyl-CoA(4-) + phosphate  (intracellular)
   Genes: HICON_00940 or MetaCyc_GJ9O_1259_MONOMER or MetaCyc_GJ9O_1705_MONOMER

2. acetyl-CoA:enzyme N6-(dihydrolipoyl)lysine S-acetyltransferase (MNXR15075_i), EC 2.3.1.12
   dihydrolipoylprotein + acetyl-CoA(4-) ⇌ CoA + [Dihydrolipoyllysine-residue acetyltransferase] S-acetyldihydrolipoyllysine  (intracellular)
   Genes: HICON_14670 or HICON_14660 or HICON_14680

3. R03270 (MNXR59470_i), EC 1.2.4.1
   H(+) + [Dihydrolipoyllysine-residue acetyltransferase] S-acetyldihydrolipoyllysine + Thiamine diphosphate ⇌ 2-Hydroxyethyl-ThPP + Enzyme N6-(lipoyl)lysine  (intracellular)
   Genes: HICON_14680 or HICON_14660 or HICON_14670

4. pyruvate:thiamin diphosphate acetaldehydetransferase (decarboxylating) (MNXR59103_i), EC 1.2.4.1, 2.2.1.6, 4.1.1.1
   H(+) + H(+) + pyruvate + Thiamine diphosphate ⇌ CO(2) + 2-Hydroxyethyl-ThPP  (intracellular)
   Genes: HICON_14680 or HICON_00170 or HICON_00180 or HICON_06610 or HICON_14660 or HICON_14670

5. ATP:oxaloacetate carboxy-lyase (transphosphorylating;phosphoenolpyruvate-forming) (MNXR4383_i), EC 4.1.1.49
   CO(2) + ADP + phosphoenolpyruvate ⇌ ATP + oxaloacetate  (intracellular)
   Genes: HICON_05950 or HICON_00690 or MetaCyc_GJ9O_318_MONOMER or MetaCyc_GJ9O_1680_MONOMER

6. (S)-malate:NAD+ oxidoreductase (MNXR3464_i), EC 1.1.1.299, 1.1.1.37, 1.1.1.38
   H(+) + NADH(2-) + oxaloacetate ⇌ NAD(+) + (S)-malate  (intracellular)
   Genes: HICON_00870 or MetaCyc_GJ9O_1698_MONOMER

7. (S)-malate hydro-lyase (fumarate-forming) (MNXR2338_i), EC 4.2.1.2
   H2O + fumarate(2-) ⇌ (S)-malate  (intracellular)
   Genes: HICON_17150 or MetaCyc_GJ9O_1456_MONOMER

8. (S)-Malate:NADP+ oxidoreductase(oxaloacetate-decarboxylating) (MNXR3471_i), EC 1.1.1.38, 1.1.1.39, 1.1.1.40, 4.1.1.3
   CO(2) + pyruvate + NADPH ⇌ NADP(+) + (S)-malate  (intracellular)
   Genes: HICON_14810 or MetaCyc_GJ9O_1259_MONOMER

9. (S)-malate:NAD+ oxidoreductase (decarboxylating) (MNXR3470_i), EC 1.1.1.38, 1.1.1.39, 1.1.1.40, 4.1.1.3
   NAD(+) + (S)-malate ⇌ NADH(2-) + CO(2) + pyruvate  (intracellular)
   Genes: HICON_14810 or MetaCyc_GJ9O_1259_MONOMER

10. phosphate:oxaloacetate carboxy-lyase (adding phosphate;phosphoenolpyruvate-forming) (MNXR4381_i), EC 4.1.1.31
   H(+) + oxaloacetate + phosphate ⇌ CO(2) + H2O + phosphoenolpyruvate  (intracellular)
   Genes: HICON_00690 or HICON_05950

11. pyruvate:ferredoxin 2-oxidoreductase (CoA-acetylating) (MNXR56605_i), EC 1.2.7.-, 1.2.7.1
   H(+) + CO(2) + reduced ferredoxin + acetyl-CoA(4-) ⇌ CoA + oxidized ferredoxin + pyruvate  (intracellular)
   Genes: HICON_12950 or HICON_14660 or HICON_14670 or HICON_14680

12. ATP:pyruvate 2-O-phosphotransferase (MNXR4545_i), EC 2.7.1.40
   pyruvate + ATP ⇌ H(+) + ADP + phosphoenolpyruvate  (intracellular)
   Genes: HICON_00080 or HICON_05260 or MetaCyc_GJ9O_1615_MONOMER

13. NTP:pyruvate O2-phosphotransferase (MNXR15015_i), EC 2.7.1.40
   pyruvate + ribonucleoside triphosphate ⇌ ribonucleoside diphosphate + phosphoenolpyruvate  (intracellular)
   Genes: HICON_00080

14. GTP:oxaloacetate carboxy-lyase (adding GTP;phosphoenolpyruvate-forming) (MNXR55831_i), EC 4.1.1.32
   H(+) + oxaloacetate + GTP ⇌ CO(2) + GDP(2-) + phosphoenolpyruvate  (intracellular)
   Genes: HICON_00690 or HICON_05950 or MetaCyc_GJ9O_318_MONOMER or MetaCyc_GJ9O_1680_MONOMER

15. ITP:oxaloacetate carboxy-lyase (adding ITP; phosphoenolpyruvate-forming) (MNXR57656_i), EC 4.1.1.32, 4.1.1.49
   H(+) + CO(2) + phosphoenolpyruvate + IDP ⇌ ITP(3-) + oxaloacetate  (intracellular)
   Genes: HICON_00690 or HICON_05950

16. (S)-Lactate:oxaloacetate oxidoreductase (MNXR6946_i), EC 1.1.99.7
   pyruvate + (S)-malate ⇌ (S)-lactate + oxaloacetate  (intracellular)
   Genes: HICON_02780

17. (S)-Lactate:ferricytochrome-c 2-oxidoreductase (MNXR3190_i), EC 1.1.2.3
   2 H(+) + pyruvate + 2 ferrocytochrome c ⇌ (S)-lactate + 2 ferricytochrome c  (intracellular)
   Genes: HICON_02780

18. (S)-Lactate:NAD+ oxidoreductase (MNXR3215_i), EC 1.1.1.27
   H(+) + NADH(2-) + pyruvate ⇌ (S)-lactate + NAD(+)  (intracellular)
   Genes: HICON_02780 or MetaCyc_GJ9O_1892_MONOMER

19. (S)-lactaldehyde:NAD+ oxidoreductase (MNXR3204_i), EC 1.2.1.-, 1.2.1.21, 1.2.1.22
   H2O + (S)-lactaldehyde + NAD(+) ⇌ 2 H(+) + NADH(2-) + (S)-lactate  (intracellular)

20. enzyme N6-(dihydrolipoyl)lysine:NAD+ oxidoreductase (MNXR60456_i), EC 1.8.1.4
   H(+) + NADH(2-) + Enzyme N6-(lipoyl)lysine ⇌ dihydrolipoylprotein + NAD(+)  (intracellular)
   Genes: HICON_14660 or HICON_14390 or HICON_14400 or HICON_14670 or HICON_14680

21. (R)-Lactate:NAD+ oxidoreductase (MNXR3212_i), EC 1.1.1.28
   H(+) + NADH(2-) + pyruvate ⇌ (R)-lactate + NAD(+)  (intracellular)
   Genes: HICON_03580 or HICON_14500 or MetaCyc_GJ9O_76_MONOMER or MetaCyc_GJ9O_1229_MONOMER

22. (R)-S-Lactoylglutathione hydrolase (MNXR2772_i), EC 3.1.2.6
   H(+) + (R)-lactate + glutathione ⇌ (R)-S-lactoylglutathionate(1-) + H2O  (intracellular)
   Genes: HICON_15080 or MetaCyc_GJ9O_1287_MONOMER

23. (R)-S-Lactoylglutathione methylglyoxal-lyase (isomerizing) (MNXR3231_i), EC 4.4.1.5
   methylglyoxal + glutathione ⇌ (R)-S-lactoylglutathionate(1-)  (intracellular)
   Genes: HICON_11560 or MetaCyc_GJ9O_911_MONOMER

24. acetaldehyde:NAD+ oxidoreductase (CoA-acetylating) (MNXR353_i), EC 1.2.1.10
   H(+) + NADH(2-) + acetyl-CoA(4-) ⇌ CoA + acetaldehyde + NAD(+)  (intracellular)

25. (S)-malate:NADP+ oxidoreductase (MNXR3468_i), EC 1.1.1.299, 1.1.1.82
   H(+) + oxaloacetate + NADPH ⇌ NADP(+) + (S)-malate  (intracellular)
   Genes: HICON_00870

26. diphosphate:oxaloacetate carboxy-lyase (transphosphorylating;phosphoenolpyruvate-forming) (MNXR6073_i), EC 4.1.1.38
   CO(2) + phosphoenolpyruvate + phosphate ⇌ diphosphate(3-) + oxaloacetate  (intracellular)
   Genes: MetaCyc_GJ9O_318_MONOMER or MetaCyc_GJ9O_1680_MONOMER

27. diphosphate:acetate phosphotransferase (MNXR8294_i), EC 2.7.2.12
   acetyl phosphate(2-) + phosphate ⇌ diphosphate(3-) + acetate  (intracellular)
   Genes: HICON_00930

28. ATP:acetate phosphotransferase (MNXR390_i), EC 2.7.2.1, 2.7.2.15
   acetyl phosphate(2-) + ADP ⇌ acetate + ATP  (intracellular)
   Genes: HICON_00930 or MetaCyc_GJ9O_1704_MONOMER

29. ATP:pyruvate,water phosphotransferase (MNXR4414_i), EC 2.7.9.2
   H2O + pyruvate + ATP ⇌ 2 H(+) + AMP + phosphoenolpyruvate + phosphate  (intracellular)
   Genes: HICON_00080

30. Acetyl-CoA:formate C-acetyltransferase (MNXR4175_i), EC 1.97.1.4, 2.3.1.54
   CoA + pyruvate ⇌ acetyl-CoA(4-) + formate  (intracellular)
   Genes: HICON_12950 or HICON_14660 or HICON_14670 or HICON_14680 or MetaCyc_GJ9O_1060_MONOMER

31. acetyl-CoA:3-methyl-2-oxobutanoate C-acetyltransferase (thioester-hydrolysing, carboxymethyl-forming) (MNXR3135_i), EC 2.3.3.13, 4.1.3.12
   H2O + acetyl-CoA(4-) + 3-methyl-2-oxobutanoate ⇌ H(+) + CoA + (2S)-2-isopropylmalate(2-)  (intracellular)
   Genes: HICON_04140 or MetaCyc_GJ9O_136_MONOMER

32. Acetyl-CoA:carbon-dioxide ligase (ADP-forming) (MNXR358_i), EC 6.4.1.2
   H(+) + malonyl-CoA(5-) + ADP + phosphate ⇌ acetyl-CoA(4-) + ATP + bicarbonate  (intracellular)
   Genes: HICON_04280 or HICON_04290 or HICON_10080 or HICON_14950

33. Succinate:ubiquinone oxidoreductase (MNXR35686_i), EC 1.3.5.1
   succinate(2-) + Ubiquinone ⇌ Ubiquinol + fumarate(2-)  (intracellular)
   Genes: HICON_05690 or HICON_05700 or HICON_05710 or HICON_05720